One subsystem of 2702.513 (emmamglass/bacterialvaginosis_interactions), a genome-scale metabolic model of Gardnerella vaginalis: 17 reactions and 12 genes.
The model file names no subsystems; reactions are grouped by the subsystem or pathway that their identifiers have in BiGG, VMH, KEGG or MetaCyc, so a group may be only a fragment of its pathway.
The model names genes by KEGG entries, such as gva:HMPREF0424_0663. These are probably homologs, not this organism's own genes.

- 3-Mercaptolactate + NAD ⇌ Mercaptopyruvate + NADH + H+ in the cytosol. 3-Mercaptolactate:NAD+ oxidoreductase (EC 1.1.1.27), encoded by gva:HMPREF0424_0663.
- L-Glutamate + Mercaptopyruvate ⇌ 2-Oxoglutarate + L-Cysteine in the cytosol. CGT (EC 2.6.1.1, 2.6.1.3), encoded by gva:HMPREF0424_1220.
- L-Cysteate + 2-Oxoglutarate ⇌ L-Glutamate + 3-Sulfopyruvate in the cytosol. L-Cysteate:2-oxoglutarate aminotransferase (EC 2.6.1.1), encoded by gva:HMPREF0424_1220.
- 3-Sulfinoalanine + 2-Oxoglutarate ⇌ 3-Sulfinopyruvate + L-Glutamate in the cytosol. 3-Sulfino-L-Alanine:2-Oxoglutarate Aminotransferase (EC 2.6.1.1), encoded by gva:HMPREF0424_1220.
- (2R)-3-Sulfolactate + NAD ⇌ 3-Sulfopyruvate + NADH + H+ in the cytosol. (R)-2-hydroxyacid:NAD+ oxidoreductase (EC 1.1.1.272, 1.1.1.337), encoded by gva:HMPREF0424_0584.
- S-Ribosylhomocysteine → N-(3-Oxododecanoyl)homoserine lactone + Homocysteine in the cytosol. S-(5-deoxy-D-ribos-5-yl)-L-homocysteine homocysteine-lyase[(4S)-4,5-dihydroxypentan-2,3-dione-forming] (EC 4.4.1.21), encoded by gva:HMPREF0424_1054.
- Homocysteine + 5-Methyltetrahydropteroyltri-L-glutamate → L-Methionine + Tetrahydropteroyltri-L-glutamate in the cytosol. 5-Methyltetrahydropteroyltriglutamate---Homocysteine S-Methyltransferase (EC 2.1.1.14), encoded by gva:HMPREF0424_0934.
- H2O + ATP + L-Methionine → Phosphate + PPi + S-Adenosyl-L-methionine + H+ in the cytosol. Methionine Adenosyltransferase (EC 2.5.1.6), encoded by gva:HMPREF0424_0913.
- DNA cytosine + S-Adenosyl-L-methionine ⇌ DNA 5-methylcytosine + S-Adenosyl-homocysteine + H+ in the cytosol. DNA (cytosine-5-)-methyltransferase (EC 2.1.1.37), encoded by ank:AnaeK_3948 or plh:VT85_23895 or cfc:CFLV_04935.
- 5-Methyltetrahydrofolate + Homocysteine ⇌ L-Methionine + Tetrahydrofolate in the cytosol. 5-Methyltetrahydrofolate:L-homocysteine S-methyltransferase (EC 2.1.1.13), no gene assigned.
- Succinyl-CoA + L-Homoserine → O-Succinyl-L-homoserine + CoA in the cytosol. Homoserine O-Succinyltransferase (EC 2.3.1.46), encoded by gva:HMPREF0424_0141.
- Acetyl-CoA + L-Homoserine → CoA + O-Acetyl-L-homoserine in the cytosol. Acetyl-CoA:L-homoserine O-acetyltransferase (EC 2.3.1.31), encoded by gva:HMPREF0424_0141.
- H2S + O-Acetyl-L-homoserine → Acetate + Homocysteine in the cytosol. O-Acetyl-L-Homoserine:Hydrogen Sulfide S-(3-Amino-3-Carboxypropyl)Transferase (EC 2.5.1.49, 4.2.99.10), encoded by gva:HMPREF0424_0640.
- L-Serine ⇌ Dehydroalanine + H2O in the cytosol. L-Serine hydro-lyase (deaminating) (EC 4.3.1.17), encoded by gva:HMPREF0424_0569.
- 3-phosphoadenylylsulfate + H+ + Dehydroalanine ⇌ Adenosine 3-5-bisphosphate + L-Cysteate in the cytosol. 3'-Phosphoadenylyl Sulfate:2-Aminoacrylate C-Sulfotransferase, no gene assigned.
- (2R)-3-Sulfolactate ⇌ Pyruvate + Sulfite in the cytosol. 3-Sulfolactate Bisulfite-Lyase (EC 4.4.1.24), no gene assigned.
- Acetyl-CoA + L-Serine ⇌ O-Acetyl-L-serine + CoA in the cytosol. Acetyl-Coa:L-Serine O-Acetyltransferase (EC 2.3.1.30), no gene assigned.

Genes: ank:AnaeK_3948, plh:VT85_23895, cfc:CFLV_04935, gva:HMPREF0424_0934, gva:HMPREF0424_0663, gva:HMPREF0424_0640, gva:HMPREF0424_1054, gva:HMPREF0424_0913, gva:HMPREF0424_0584, gva:HMPREF0424_0141, gva:HMPREF0424_0569, gva:HMPREF0424_1220

Subsystem: Cysteine and methionine metabolism